One subsystem of GFM_TBhypometabat3765_SEED_model (celawson87/reverseEcology), a genome-scale metabolic model of an organism or community that the file does not name: 6 reactions and 4 genes.
The model file names no subsystems; reactions are grouped by the subsystem or pathway that their identifiers have in BiGG, VMH, KEGG or MetaCyc, so a group may be only a fragment of its pathway.

1. Undecaprenyl-diphosphate phosphohydrolase, EC 3.6.1.27
   Bactoprenyl diphosphate + H2O -> H+ + Phosphate + Undecaprenylphosphate  (cytosol_0)
   Genes: kb|g.250091.CDS.822

2. UDPMurAc(oyl-L-Ala-D-gamma-Glu-L-Lys-D-Ala-D-Ala):undecaprenyl-, EC 2.7.8.13
   UDP-N-acetylmuramoyl-L-alanyl-D-glutamyl-6-carboxy-L-lysyl-D-alanyl- D-alanine + Undecaprenylphosphate <-> Undecaprenyl-diphospho-N-acetylmuramoyl-L-alanyl-D-glutamyl-meso-2-6-diaminopimeloyl-D-alanyl-D-alanine + UMP  (cytosol_0)
   Genes: kb|g.250091.CDS.712

3. UDPMurAc(oyl-L-Ala-D-gamma-Glu-L-Lys-D-Ala-D-Ala):undecaprenyl-, EC 2.7.8.13
   UDPMurAc(oyl-L-Ala-D-gamma-Glu-L-Lys-D-Ala-D-Ala) + Undecaprenylphosphate <-> UMP + MurAc(oyl-L-Ala-D-gamma-Glu-L-Lys-D-Ala-D-Ala)-diphospho- undecaprenol  (cytosol_0)
   Genes: kb|g.250091.CDS.712

4. UDP-N-acetylglucosamine-N-acetylmuramyl-(pentapeptide)pyrophosphoryl-undecaprenol N-acetylglucosamine transferase, EC 2.4.1.227
   MurAc(oyl-L-Ala-D-gamma-Glu-L-Lys-D-Ala-D-Ala)-diphospho- undecaprenol + UDP-N-acetylglucosamine <-> UDP + Undecaprenyl-diphospho-N-acetylmuramoyl-(N-acetylglucosamine)-L-alanyl-gamma-D-glutamyl-L-lysyl-D-alanyl-D-alanine  (cytosol_0)
   Genes: kb|g.250091.CDS.710

5. Undecaprenyl-diphospho-N-acetylmuramoyl-(N-acetylglucosamine)-, EC 6.3.1.2
   ATP + NH3 + Undecaprenyl-diphospho-N-acetylmuramoyl-(N-acetylglucosamine)-L-alanyl-gamma-D-glutamyl-L-lysyl-D-alanyl-D-alanine -> H+ + Phosphate + Undecaprenyl-diphospho-N-acetylmuramoyl-(N-acetylglucosamine)-L-alanyl-D-isoglutaminyl-L-lysyl-D-alanyl-D-alanine + ADP  (cytosol_0)
   Genes: kb|g.250091.CDS.996

6. UDP-N-acetylglucosamine-N-acetylmuramyl-(pentapeptide)pyrophosphoryl-undecaprenol N-acetylglucosamine transferase, EC 2.4.1.227
   Undecaprenyl-diphospho-N-acetylmuramoyl-L-alanyl-D-glutamyl-meso-2-6-diaminopimeloyl-D-alanyl-D-alanine + UDP-N-acetylglucosamine <-> UDP + Undecaprenyl-diphospho-N-acetylmuramoyl--N-acetylglucosamine-L-ala-D-glu-meso-2-6-diaminopimeloyl-D-ala-D-ala  (cytosol_0)
   Genes: kb|g.250091.CDS.710

Subsystem: Peptidoglycan biosynthesis